One subsystem of Path2Models BMID000000141557, a genome-scale metabolic model of Coraliomargarita akajimensis (strain DSM 45221 / IAM 15411 / JCM 23193 / KCTC 12865): 41 reactions and 64 genes.
The model assigns no subsystems; reactions are grouped by the KEGG pathway of their KEGG reaction, so a group may be only a fragment of its pathway. Arrows are two-way because the pipeline did not curate directions.

reaction | equation | compartment | EC | gene rule | PMID
acetyl-CoA:phosphate acetyltransferase | CoA + acetyl phosphate(2-) <=> acetyl-CoA(4-) + phosphate | intracellular | 2.3.1.8 | Caka_1429 or MetaCyc_GI4D_1058_MONOMER or MetaCyc_GI4D_1455_MONOMER | -
acetyl-CoA:enzyme N6-(dihydrolipoyl)lysine S-acetyltransferase | dihydrolipoylprotein + acetyl-CoA(4-) <=> CoA + [Dihydrolipoyllysine-residue acetyltransferase] S-acetyldihydrolipoyllysine | intracellular | 2.3.1.12 | Caka_2174 or Caka_1093 or Caka_2175 or Caka_2176 or Caka_2455 | -
R03270 | H(+) + [Dihydrolipoyllysine-residue acetyltransferase] S-acetyldihydrolipoyllysine + Thiamine diphosphate <=> 2-Hydroxyethyl-ThPP + Enzyme N6-(lipoyl)lysine | intracellular | 1.2.4.1 | Caka_2175 or Caka_2176 or Caka_1093 or Caka_2174 or Caka_2455 | -
pyruvate:thiamin diphosphate acetaldehydetransferase (decarboxylating) | H(+) + H(+) + pyruvate + Thiamine diphosphate <=> CO(2) + 2-Hydroxyethyl-ThPP | intracellular | 1.2.4.1, 2.2.1.6, 4.1.1.1 | Caka_2175 or Caka_2176 or Caka_1071 or Caka_1136 or Caka_1093 or Caka_2174 or Caka_2455 or MetaCyc_GI4D_2216_MONOMER | -
GTP:oxaloacetate carboxy-lyase (adding GTP;phosphoenolpyruvate-forming) | H(+) + oxaloacetate + GTP <=> CO(2) + GDP(2-) + phosphoenolpyruvate | intracellular | 4.1.1.32 | Caka_0740 or Caka_1459 or MetaCyc_GI4D_744_MONOMER | -
ITP:oxaloacetate carboxy-lyase (adding ITP; phosphoenolpyruvate-forming) | H(+) + CO(2) + phosphoenolpyruvate + IDP <=> ITP(3-) + oxaloacetate | intracellular | 4.1.1.32, 4.1.1.49 | Caka_0740 or Caka_1459 | -
(S)-malate:NAD+ oxidoreductase | H(+) + NADH(2-) + oxaloacetate <=> NAD(+) + (S)-malate | intracellular | 1.1.1.299, 1.1.1.37, 1.1.1.38 | Caka_2804 or MetaCyc_GI4D_2859_MONOMER | -
(S)-malate hydro-lyase (fumarate-forming) | H2O + fumarate(2-) <=> (S)-malate | intracellular | 4.2.1.2 | Caka_1195 or MetaCyc_GI4D_1208_MONOMER | -
(S)-Malate:(acceptor) oxidoreductase | H(+) + FAD + (S)-malate <=> H(+) + FADH2 + oxaloacetate | intracellular | 1.1.5.4, 1.1.99.16 | Caka_2805 | -
phosphate:oxaloacetate carboxy-lyase (adding phosphate;phosphoenolpyruvate-forming) | H(+) + oxaloacetate + phosphate <=> CO(2) + H2O + phosphoenolpyruvate | intracellular | 4.1.1.31 | Caka_1459 or Caka_0740 | -
oxaloacetate carboxy-lyase (pyruvate-forming) | H(+) + oxaloacetate <=> CO(2) + pyruvate | intracellular | 1.1.1.38, 1.1.1.40, 4.1.1.-, 4.1.1.3 | Caka_0796 or Caka_0943 or MetaCyc_GI4D_803_MONOMER | -
pyruvate:ferredoxin 2-oxidoreductase (CoA-acetylating) | H(+) + CO(2) + reduced ferredoxin + acetyl-CoA(4-) <=> CoA + oxidized ferredoxin + pyruvate | intracellular | 1.2.7.-, 1.2.7.1 | Caka_1093 or Caka_2091 or Caka_2174 or Caka_2175 or Caka_2176 or Caka_2455 or Caka_1152 or MetaCyc_GI4D_1164_MONOMER or MetaCyc_GI4D_2896_MONOMER | -
ATP:pyruvate 2-O-phosphotransferase | pyruvate + ATP <=> H(+) + ADP + phosphoenolpyruvate | intracellular | 2.7.1.40 | Caka_2210 or Caka_1647 or Caka_0202 or MetaCyc_GI4D_2250_MONOMER | -
ATP:pyruvate,phosphate phosphotransferase | pyruvate + ATP + phosphate <=> H(+) + diphosphate(3-) + AMP + phosphoenolpyruvate | intracellular | 2.7.9.1 | Caka_2519 or MetaCyc_GI4D_2564_MONOMER | -
ATP:pyruvate,water phosphotransferase | H2O + pyruvate + ATP <=> 2 H(+) + AMP + phosphoenolpyruvate + phosphate | intracellular | 2.7.9.2 | Caka_0202 or Caka_2210 | -
NTP:pyruvate O2-phosphotransferase | pyruvate + ribonucleoside triphosphate <=> ribonucleoside diphosphate + phosphoenolpyruvate | intracellular | 2.7.1.40 | Caka_2210 or Caka_0202 | -
ATP:oxaloacetate carboxy-lyase (transphosphorylating;phosphoenolpyruvate-forming) | CO(2) + ADP + phosphoenolpyruvate <=> ATP + oxaloacetate | intracellular | 4.1.1.49 | Caka_0740 or Caka_1459 | -
Pyruvate:carbon-dioxide ligase (ADP-forming) | pyruvate + ATP + bicarbonate <=> H(+) + oxaloacetate + ADP + phosphate | intracellular | 6.4.1.1 | Caka_0796 or Caka_0943 or MetaCyc_GI4D_952_MONOMER | -
(S)-malate:NADP+ oxidoreductase | H(+) + oxaloacetate + NADPH <=> NADP(+) + (S)-malate | intracellular | 1.1.1.299, 1.1.1.82 | Caka_2804 or MetaCyc_GI4D_2858_MONOMER or MetaCyc_GI4D_2914_MONOMER | -
(S)-Malate:NADP+ oxidoreductase(oxaloacetate-decarboxylating) | CO(2) + pyruvate + NADPH <=> NADP(+) + (S)-malate | intracellular | 1.1.1.38, 1.1.1.39, 1.1.1.40, 4.1.1.3 | MetaCyc_GI4D_2858_MONOMER or MetaCyc_GI4D_2914_MONOMER | -
(S)-malate:NAD+ oxidoreductase (decarboxylating) | NAD(+) + (S)-malate <=> NADH(2-) + CO(2) + pyruvate | intracellular | 1.1.1.38, 1.1.1.39, 1.1.1.40, 4.1.1.3 | MetaCyc_GI4D_2858_MONOMER or MetaCyc_GI4D_2914_MONOMER | -
enzyme N6-(dihydrolipoyl)lysine:NAD+ oxidoreductase | H(+) + NADH(2-) + Enzyme N6-(lipoyl)lysine <=> dihydrolipoylprotein + NAD(+) | intracellular | 1.8.1.4 | Caka_1093 or Caka_2455 or Caka_1091 or Caka_1092 or Caka_2205 or Caka_2174 or Caka_2175 or Caka_2176 | -
pyruvaldehyde:NAD+ oxidoreductase | H2O + methylglyoxal + NAD(+) <=> 2 H(+) + NADH(2-) + pyruvate | intracellular | 1.2.1.22, 1.2.1.23, 1.2.1.8 | Caka_0221 or Caka_0445 | -
(R)-Lactate:NAD+ oxidoreductase | H(+) + NADH(2-) + pyruvate <=> (R)-lactate + NAD(+) | intracellular | 1.1.1.28 | Caka_1349 or MetaCyc_GI4D_1374_MONOMER | -
(S)-lactaldehyde:NAD+ oxidoreductase | H2O + (S)-lactaldehyde + NAD(+) <=> 2 H(+) + NADH(2-) + (S)-lactate | intracellular | 1.2.1.-, 1.2.1.21, 1.2.1.22 | Caka_0221 or Caka_0445 | -
(S)-Lactate:NAD+ oxidoreductase | H(+) + NADH(2-) + pyruvate <=> (S)-lactate + NAD(+) | intracellular | 1.1.1.27 | MetaCyc_GI4D_2914_MONOMER | -
Acetaldehyde:NAD+ oxidoreductase | H2O + acetaldehyde + NAD(+) <=> 2 H(+) + NADH(2-) + acetate | intracellular | 1.17.1.4, 1.2.1.18, 1.2.1.19, 1.2.1.21, 1.2.1.22, 1.2.1.24, 1.2.1.28, 1.2.1.3, 1.2.1.31, 1.2.1.32, 1.2.1.36, 1.2.1.39, 1.2.1.41, 1.2.1.46, 1.2.1.47, 1.2.1.48, 1.2.1.5, 1.2.1.69, 1.2.1.8, 1.5.1.12 | MetaCyc_GI4D_222_MONOMER or MetaCyc_GI4D_447_MONOMER | -
ATP:acetate phosphotransferase | acetyl phosphate(2-) + ADP <=> acetate + ATP | intracellular | 2.7.2.1, 2.7.2.15 | Caka_1430 or MetaCyc_GI4D_1456_MONOMER | -
ATP:acetate adenylyltransferase | H(+) + acetate + ATP <=> diphosphate(3-) + acetyl AMP | intracellular | 6.2.1.1 | Caka_1066 | -
acetyl adenylate:CoA acetyltransferase | H(+) + AMP + acetyl-CoA(4-) <=> CoA + acetyl AMP | intracellular | 6.2.1.1 | Caka_1066 | -
diphosphate:acetate phosphotransferase | acetyl phosphate(2-) + phosphate <=> diphosphate(3-) + acetate | intracellular | 2.7.2.12 | Caka_1430 | -
Acetyl phosphate phosphohydrolase | H2O + acetyl phosphate(2-) <=> H(+) + acetate + phosphate | intracellular | 3.6.1.7 | Caka_2645 | -
Acetate:CoA ligase (ADP-forming) | CoA + acetate + ATP <=> acetyl-CoA(4-) + ADP + phosphate | intracellular | 6.2.1.13 | Caka_1066 | -
acetyl-CoA:3-methyl-2-oxobutanoate C-acetyltransferase (thioester-hydrolysing, carboxymethyl-forming) | H2O + acetyl-CoA(4-) + 3-methyl-2-oxobutanoate <=> H(+) + CoA + (2S)-2-isopropylmalate(2-) | intracellular | 2.3.3.13, 4.1.3.12 | Caka_1486 or Caka_1596 or MetaCyc_GI4D_1517_MONOMER or MetaCyc_GI4D_1627_MONOMER | -
acetyl-CoA:2-oxoglutarate C-acetyltransferase (thioester-hydrolysing, carboxymethyl forming) | H2O + 2-oxoglutarate + acetyl-CoA(4-) <=> H(+) + (2R)-homocitrate + CoA | intracellular | 2.3.3.14, 4.1.3.21 | Caka_2831 | -
Acetyl-CoA:formate C-acetyltransferase | CoA + pyruvate <=> acetyl-CoA(4-) + formate | intracellular | 1.97.1.4, 2.3.1.54 | Caka_2091 or Caka_1093 or Caka_2174 or Caka_2175 or Caka_2176 or Caka_2455 or MetaCyc_GI4D_2131_MONOMER | -
Acetyl-CoA:carbon-dioxide ligase (ADP-forming) | H(+) + malonyl-CoA(5-) + ADP + phosphate <=> acetyl-CoA(4-) + ATP + bicarbonate | intracellular | 6.4.1.2 | Caka_1442 or Caka_1863 or Caka_1864 or Caka_1971 | -
acetaldehyde:NAD+ oxidoreductase (CoA-acetylating) | H(+) + NADH(2-) + acetyl-CoA(4-) <=> CoA + acetaldehyde + NAD(+) | intracellular | 1.2.1.10 | MetaCyc_GI4D_222_MONOMER or MetaCyc_GI4D_447_MONOMER | -
Acetyl-CoA hydrolase | H2O + acetyl-CoA(4-) <=> H(+) + CoA + acetate | intracellular | 3.1.2.1 | MetaCyc_GI4D_802_MONOMER | -
(R)-S-Lactoylglutathione methylglyoxal-lyase (isomerizing) | methylglyoxal + glutathione <=> (R)-S-lactoylglutathionate(1-) | intracellular | 4.4.1.5 | Caka_1347 or Caka_2682 | -
Succinate:ubiquinone oxidoreductase | succinate(2-) + Ubiquinone <=> Ubiquinol + fumarate(2-) | intracellular | 1.3.5.1 | Caka_1738 or Caka_1739 or Caka_1740 | -

Genes: Caka_2175, Caka_2176, Caka_1071, Caka_1136, Caka_1093, Caka_2174, Caka_2455, MetaCyc_GI4D_2216_MONOMER, Caka_2210, Caka_1647, Caka_0202, MetaCyc_GI4D_2250_MONOMER, Caka_1091, Caka_1092, Caka_2205, Caka_0740, Caka_1459, MetaCyc_GI4D_744_MONOMER, Caka_1195, MetaCyc_GI4D_1208_MONOMER, Caka_2804, MetaCyc_GI4D_2859_MONOMER, Caka_1486, Caka_1596, MetaCyc_GI4D_1517_MONOMER, MetaCyc_GI4D_1627_MONOMER, Caka_2831, Caka_1429, MetaCyc_GI4D_1058_MONOMER, MetaCyc_GI4D_1455_MONOMER, Caka_1430, MetaCyc_GI4D_1456_MONOMER, Caka_2519, MetaCyc_GI4D_2564_MONOMER, Caka_0221, Caka_0445, Caka_1347, Caka_2682, Caka_1349, MetaCyc_GI4D_1374_MONOMER, Caka_0796, Caka_0943, MetaCyc_GI4D_803_MONOMER, Caka_2091, MetaCyc_GI4D_2131_MONOMER, Caka_2805, Caka_1066, Caka_1442, Caka_1863, Caka_1864, Caka_1971, Caka_2645, Caka_1152, MetaCyc_GI4D_1164_MONOMER, MetaCyc_GI4D_2896_MONOMER, MetaCyc_GI4D_952_MONOMER, Caka_1738, Caka_1739, Caka_1740, MetaCyc_GI4D_2858_MONOMER, MetaCyc_GI4D_2914_MONOMER, MetaCyc_GI4D_222_MONOMER, MetaCyc_GI4D_447_MONOMER, MetaCyc_GI4D_802_MONOMER

Subsystem: Pyruvate metabolism